Fatty acid activation in an organism or community that the file does not name
Subsystem of SRR9274951.asm1 (Gibbons-Lab/2021_microbiome_course_data), a genome-scale metabolic model of an organism or community that the file does not name. It holds 7 reactions and 5 genes.
The model file names no subsystems; reactions are grouped by the subsystem or pathway that their identifiers have in BiGG, VMH, KEGG or MetaCyc, so a group may be only a fragment of its pathway.

- ATP + Coenzyme A + Hexadecanoate (n-C16:0) => AMP + Palmitoyl-CoA (n-C16:0CoA) + Diphosphate in the cytosol. Fatty acid  CoA ligase  hexadecanoate (EC 6.2.1.3), encoded by k141_26_124 or k141_26_129 or k141_26_72 or k141_30_143. Rhea 30751, 30752; KEGG R01280; MetaNetX MNXR99153.
- ATP + Coenzyme A + Hexadecenoate (n-C16:1) => AMP + Hexadecenoyl-CoA (n-C16:1CoA) + Diphosphate in the cytosol. Fatty acid  CoA ligase  hexadecenoate, encoded by k141_26_124 or k141_26_129 or k141_26_72 or k141_30_143. MetaNetX MNXR99156.
- ATP + Coenzyme A + Octadecanoate (n-C18:0) => AMP + Diphosphate + Stearoyl-CoA (n-C18:0CoA) in the cytosol. Fatty acid  CoA ligase  octadecanoate (EC 6.2.1.3), encoded by k141_26_124 or k141_26_129 or k141_26_72 or k141_30_143. Rhea 33615, 33616; MetaNetX MNXR99164.
- ATP + Coenzyme A + Octadecenoate (n-C18:1) => AMP + Octadecenoyl-CoA (n-C18:1CoA) + Diphosphate in the cytosol. Fatty acid  CoA ligase  octadecenoate, encoded by k141_24_259 or k141_26_124 or k141_26_129 or k141_26_72 or k141_30_143. MetaNetX MNXR99168.
- ATP + Coenzyme A + Vaccenic acid => AMP + Diphosphate + Vaccenyl coenzyme A in the cytosol. Fatty-acid--CoA ligase, encoded by k141_26_124 or k141_30_143. MetaNetX MNXR99170.
- ATP + Coenzyme A + Linoleic acid (all cis C18:2) n-6 => AMP + Linoleic coenzyme A + Diphosphate in the cytosol. Linoleic acid:CoA ligase (AMP-forming) (EC 6.2.1.3), encoded by k141_26_124 or k141_26_129 or k141_26_72 or k141_30_143. Rhea 33651, 33652; MetaNetX MNXR99175.
- ATP + Coenzyme A + Octanoate (n-C8:0) => AMP + Octanoyl-CoA (n-C8:0CoA) + Diphosphate in the cytosol. Fatty-acid--CoA ligase (octanoate) (EC 6.2.1.3), encoded by k141_26_124 or k141_26_129 or k141_26_72 or k141_30_143. Rhea 33631, 33632; MetaNetX MNXR99205.